L-valine biosynthesis in an organism or community that the file does not name
Subsystem of GCA_030284685.1 (dienerlab/2026_strain_course), a genome-scale metabolic model of an organism or community that the file does not name. It holds 21 reactions and 8 genes.

1. L-Leucine:2-oxoglutarate aminotransferase (rxn00806_c0), EC 2.6.1.42
   2-Oxoglutarate + L-Leucine <-> L-Glutamate + 4MOP  (cytosol)
   Genes: JASUZV010000008_1_68

2. L-Valine:2-oxoglutarate aminotransferase (rxn00903_c0), EC 2.6.1.42
   2-Oxoglutarate + L-Valine <-> L-Glutamate + 3-Methyl-2-oxobutanoate  (cytosol)
   Genes: JASUZV010000008_1_68

3. L-Isoleucine:2-oxoglutarate aminotransferase (rxn01575_c0), EC 2.6.1.42
   2-Oxoglutarate + L-Isoleucine <-> L-Glutamate + 3MOP  (cytosol)
   Genes: JASUZV010000008_1_68

4. (R)-2,3-Dihydroxy-3-methylbutanoate:NADP+ oxidoreductase (isomerizing) (rxn15466_c0), EC 1.1.1.86
   NADP + (2R)-2,3-dihydroxy-3-methylbutanoate <-> H+ + NADPH + (2S)-2-hydroxy-2-methyl-3-oxobutanoate  (cytosol)
   Genes: JASUZV010000010_1_10

5. (S)-2-Acetolactate pyruvate-lyase (carboxylating) (rxn15491_c0), EC 2.2.1.6
   TPP + (2S)-2-hydroxy-2-methyl-3-oxobutanoate <-> Pyruvate + 2-Hydroxyethyl-ThPP  (cytosol)
   Genes: JASUZV010000003_1_176 or JASUZV010000010_1_8

6. pyruvate:pyruvate acetaldehydetransferase (decarboxylating) (rxn00003_c0), EC 2.2.1.6
   H+ + 2 Pyruvate -> CO2 + ALCTT  (cytosol)
   Genes: JASUZV010000003_1_176 or JASUZV010000010_1_8

7. 2-Acetolactate pyruvate-lyase (carboxylating) (rxn02185_c0), EC 2.2.1.6
   ALCTT + TPP <-> Pyruvate + 2-Hydroxyethyl-ThPP  (cytosol)
   Genes: JASUZV010000003_1_176 or JASUZV010000010_1_8

8. pyruvate:thiamin diphosphate acetaldehydetransferase (decarboxylating) (rxn00011_c0), EC 2.2.1.6
   H+ + Pyruvate + TPP -> CO2 + 2-Hydroxyethyl-ThPP  (cytosol)
   Genes: (JASUZV010000003_1_176 or JASUZV010000010_1_8) and JASUZV010000003_1_83 and JASUZV010000003_1_84

9. (S)-2-Aceto-2-hydroxybutanoate pyruvate-lyase (carboxylating) (rxn03194_c0), EC 2.2.1.6
   2-Hydroxyethyl-ThPP + 2-Oxobutyrate <-> TPP + 2-Aceto-2-hydroxybutanoate  (cytosol)
   Genes: JASUZV010000003_1_176 or JASUZV010000010_1_8

10. (S)-2-Aceto-2-hydroxybutanoate:NADP+ oxidoreductase (isomerizing) (rxn03436_c0), EC 1.1.1.86
   2-Aceto-2-hydroxybutanoate <-> (R)-3-Hydroxy-3-methyl-2-oxopentanoate  (cytosol)
   Genes: JASUZV010000010_1_10

11. (R)-2,3-Dihydroxy-3-methylpentanoate:NADP+ oxidoreductase (isomerizing) (rxn03435_c0), EC 1.1.1.86
   NADP + 2,3-Dihydroxy-3-methylvalerate <-> H+ + NADPH + (R)-3-Hydroxy-3-methyl-2-oxopentanoate  (cytosol)
   Genes: JASUZV010000010_1_10

12. ketol-acid reductoisomerase (2-Acetolactate) (rxn08764_c0), EC 1.1.1.86
   H+ + NADPH + 2-Aceto-2-hydroxybutanoate <-> NADP + 2,3-Dihydroxy-3-methylvalerate  (cytosol)
   Genes: JASUZV010000010_1_10

13. (R)-2,3-Dihydroxy-3-methylpentanoate hydro-lyase (rxn03437_c0), EC 4.2.1.9
   2,3-Dihydroxy-3-methylvalerate -> H2O + 3MOP  (cytosol)
   Genes: JASUZV010000010_1_7 or JASUZV010000013_1_46

14. dihydroxy-acid dehydratase (2,3-dihydroxy-3-methylpentanoate) (rxn09889_c0), EC 4.2.1.9
   2,3-Dihydroxy-3-methylvalerate -> H2O + (R)-2-Oxo-3-methylpentanoate  (cytosol)
   Genes: JASUZV010000010_1_7 or JASUZV010000013_1_46

15. pyruvate:2-oxobutanoate acetaldehydetransferase (decarboxylating) (rxn08043_c0), EC 2.2.1.6
   H+ + Pyruvate + 2-Oxobutyrate -> CO2 + 2-Aceto-2-hydroxybutanoate  (cytosol)
   Genes: JASUZV010000003_1_176 or JASUZV010000010_1_8

16. pyruvate:pyruvate acetaldehydetransferase (decarboxylating) (rxn15021_c0), EC 2.2.1.6
   H+ + 2 Pyruvate -> CO2 + (2S)-2-hydroxy-2-methyl-3-oxobutanoate  (cytosol)
   Genes: JASUZV010000003_1_176 or JASUZV010000010_1_8

17. (S)-2-Acetolactate methylmutase (rxn15511_c0), EC 1.1.1.86
   (2S)-2-hydroxy-2-methyl-3-oxobutanoate <-> 2-Oxo-3-hydroxyisovalerate  (cytosol)
   Genes: JASUZV010000010_1_10

18. (R)-2,3-Dihydroxy-3-methylbutanoate:NADP+ oxidoreductase (isomerizing) (rxn03068_c0), EC 1.1.1.86
   NADP + 2,3-Dihydroxy-isovalerate <-> H+ + NADPH + 2-Oxo-3-hydroxyisovalerate  (cytosol)
   Genes: JASUZV010000010_1_10

19. 2,3-Dihydroxy-3-methylbutanoate:NADP+ oxidoreductase (isomerizing) (rxn02186_c0), EC 1.1.1.86
   H+ + ALCTT + NADPH -> NADP + 2,3-Dihydroxy-isovalerate  (cytosol)
   Genes: JASUZV010000010_1_10

20. 2,3-Dihydroxy-3-methylbutanoate hydro-lyase (rxn00898_c0), EC 4.2.1.9
   2,3-Dihydroxy-isovalerate -> H2O + 3-Methyl-2-oxobutanoate  (cytosol)
   Genes: JASUZV010000010_1_7 or JASUZV010000013_1_46

21. (R)-2,3-Dihydroxy-3-methylbutanoate hydro-lyase (rxn15467_c0), EC 4.2.1.9
   (2R)-2,3-dihydroxy-3-methylbutanoate -> H2O + 3-Methyl-2-oxobutanoate  (cytosol)
   Genes: JASUZV010000010_1_7 or JASUZV010000013_1_46